Pathway: Microbial metabolism in diverse environments - Xanthomonas cucurbitae (part 2 of 2)
KEGG pathway xcz01120
Organism: Xanthomonas cucurbitae (Prokaryotes > Bacteria > other Gammaproteobacteria > Xanthomonas)
Derived from the reference map by orthology, which does not show that the pathway is active here.
Only part of this genome's gene assignments is listed here.

## Further reactions
  Hydroxymethylbilane <=> Uroporphyrinogen III. Hydroxymethylbilane <=> Uroporphyrinogen III + H2O (R03165, EC 4.2.1.75). Catalysed by uroporphyrinogen-III synthase: EBN15_19170.
  Uroporphyrinogen III <=> Precorrin 2. 2 S-Adenosyl-L-methionine + Uroporphyrinogen III <=> 2 S-Adenosyl-L-homocysteine + Precorrin 2 (R03194, EC 2.1.1.107). Catalysed by uroporphyrin-III C-methyltransferase / precorrin-2 dehydrogenase / sirohydrochlorin ferrochelatase: cobA (EBN15_14765); uroporphyrin-III C-methyltransferase: EBN15_19175.
  Precorrin 2 <=> Sirohydrochlorin. Precorrin 2 + NAD+ <=> Sirohydrochlorin + NADH + H+ (R03947, EC 1.3.1.76). Catalysed by uroporphyrin-III C-methyltransferase / precorrin-2 dehydrogenase / sirohydrochlorin ferrochelatase: cobA.
  Isocitrate <=> Glyoxylate. Isocitrate <=> Succinate + Glyoxylate (R00479, EC 4.1.3.1). Catalysed by isocitrate/methylisocitrate lyase: aceA.
  Isocitrate <=> 2-Oxoglutarate. Isocitrate + NAD+ <=> 2-Oxoglutarate + CO2 + NADH + H+ (R00709, EC 1.1.1.41). Catalysed by isocitrate dehydrogenase (NAD+): EBN15_04135.
  3-Phospho-D-glycerate <=> 3-Phosphonooxypyruvate. 3-Phospho-D-glycerate + NAD+ <=> 3-Phosphonooxypyruvate + NADH + H+ (R01513, EC 1.1.1.95). Catalysed by D-3-phosphoglycerate dehydrogenase / 2-oxoglutarate reductase: EBN15_07885.
  D-Fructose 6-phosphate <=> D-Fructose 1,6-bisphosphate. Diphosphate + D-Fructose 6-phosphate <=> Orthophosphate + D-Fructose 1,6-bisphosphate (R00764, EC 2.7.1.90). Catalysed by ATP-dependent phosphofructokinase / diphosphate-dependent phosphofructokinase: EBN15_15355.
  D-Ribose 5-phosphate <=> 5-Phospho-alpha-D-ribose 1-diphosphate. ATP + D-Ribose 5-phosphate <=> AMP + 5-Phospho-alpha-D-ribose 1-diphosphate (R01049, EC 2.7.6.1). Catalysed by ribose-phosphate pyrophosphokinase: EBN15_03670.
  Hydrogen sulfide + O-Acetyl-L-serine <=> Acetate + L-Cysteine. O-Acetyl-L-serine + Hydrogen sulfide <=> L-Cysteine + Acetate (R00897, EC 2.5.1.47). Catalysed by cysteine synthase: cysK (EBN15_14770).
  L-Serine <=> 5,10-Methylenetetrahydromethanopterin. L-Serine + 5,6,7,8-Tetrahydromethanopterin <=> 5,10-Methylenetetrahydromethanopterin + Glycine + H2O (R09099, EC 2.1.2.1). Catalysed by glycine hydroxymethyltransferase: EBN15_02800.
  2-Phospho-D-glycerate <=> 3-Phospho-D-glycerate (R01518, EC 5.4.2.11). Catalysed by 2,3-bisphosphoglycerate-dependent phosphoglycerate mutase: EBN15_12380.
  Homogentisate <=> 4-Maleylacetoacetate. Homogentisate + Oxygen <=> 4-Maleylacetoacetate (R02519, EC 1.13.11.5). Catalysed by homogentisate 1,2-dioxygenase: EBN15_02135.
  4-Maleylacetoacetate <=> 4-Fumarylacetoacetate (R03181, EC 5.2.1.2). Catalysed by maleylacetoacetate isomerase: maiA (EBN15_02340).
  3-Fumarylpyruvate <=> Fumarate + Pyruvate. 3-Fumarylpyruvate + H2O <=> Fumarate + Pyruvate (R01085, EC 3.7.1.20). Catalysed by fumarylpyruvate hydrolase: EBN15_14635.
  3,4-Dihydroxybenzoate <=> 3-Carboxy-cis,cis-muconate. 3,4-Dihydroxybenzoate + Oxygen <=> 3-Carboxy-cis,cis-muconate (R01631, EC 1.13.11.3). Catalysed by protocatechuate 3,4-dioxygenase, alpha subunit: pcaG (EBN15_01840); protocatechuate 3,4-dioxygenase, beta subunit: pcaH (EBN15_01835).
  4-Hydroxybenzoate <=> 3,4-Dihydroxybenzoate. 4-Hydroxybenzoate + Oxygen + NADPH + H+ <=> 3,4-Dihydroxybenzoate + NADP+ + H2O (R01298, EC 1.14.13.2). Catalysed by p-hydroxybenzoate 3-monooxygenase: pobA (EBN15_01740).
  S-(Hydroxymethyl)glutathione <=> S-Formylglutathione. S-(Hydroxymethyl)glutathione + NAD+ <=> S-Formylglutathione + NADH + H+ (R06983, EC 1.1.1.284). Catalysed by S-(hydroxymethyl)glutathione dehydrogenase / alcohol dehydrogenase: EBN15_15740.
  S-Formylglutathione <=> Formate. S-Formylglutathione + H2O <=> Formate + Glutathione (R00527, EC 3.1.2.12). Catalysed by S-formylglutathione hydrolase: fghA (EBN15_15735).
  3-Hydroxybenzaldehyde <=> 3-Hydroxybenzoate. 3-Hydroxybenzaldehyde + NAD+ + H2O <=> 3-Hydroxybenzoate + NADH + H+ (R07667, EC 1.2.1.28). Catalysed by benzaldehyde dehydrogenase (NAD): EBN15_01730.
  4-Hydroxybenzaldehyde <=> 4-Hydroxybenzoate. 4-Hydroxybenzaldehyde + NAD+ + H2O <=> 4-Hydroxybenzoate + NADH + H+ (R01293, EC 1.2.1.28). Catalysed by benzaldehyde dehydrogenase (NAD): EBN15_01730.
  D-Gluconic acid <=> 6-Phospho-D-gluconate. ATP + D-Gluconic acid <=> ADP + 6-Phospho-D-gluconate (R01737, EC 2.7.1.12). Catalysed by gluconokinase: EBN15_00590.
  D-Gluconic acid <=> 2-Keto-D-gluconic acid. D-Gluconic acid + NADP+ <=> 2-Keto-D-gluconic acid + NADPH + H+ (R01739, EC 1.1.1.215). Catalysed by glyoxylate/hydroxypyruvate/2-ketogluconate reductase: EBN15_08515.
  2-Dehydro-3-deoxy-D-gluconate <=> (4S)-4,6-Dihydroxy-2,5-dioxohexanoate. 2-Dehydro-3-deoxy-D-gluconate + NAD+ <=> (4S)-4,6-Dihydroxy-2,5-dioxohexanoate + NADH + H+ (R01542, EC 1.1.1.127). Catalysed by 2-dehydro-3-deoxy-D-gluconate 5-dehydrogenase: kduD (EBN15_19415).
  L-Aspartate 4-semialdehyde <=> (2S,4S)-4-Hydroxy-2,3,4,5-tetrahydrodipicolinate. L-Aspartate 4-semialdehyde + Pyruvate <=> (2S,4S)-4-Hydroxy-2,3,4,5-tetrahydrodipicolinate + H2O (R10147, EC 4.3.3.7). Catalysed by 4-hydroxy-tetrahydrodipicolinate synthase: EBN15_07570.
  3-Hydroxypimeloyl-CoA <=> 3-Oxopimeloyl-CoA. 3-Hydroxypimeloyl-CoA + NAD+ <=> 3-Oxopimeloyl-CoA + NADH + H+ (R05305, EC 1.1.1.35). Catalysed by 3-hydroxyacyl-CoA dehydrogenase / enoyl-CoA hydratase / 3-hydroxybutyryl-CoA epimerase: EBN15_05490; 3-hydroxyacyl-CoA dehydrogenase: EBN15_11460.
  3-Oxopimeloyl-CoA <=> Glutaryl-CoA. 3-Oxopimeloyl-CoA + CoA <=> Glutaryl-CoA + Acetyl-CoA (R05586, EC 2.3.1.16). Catalysed by acetyl-CoA acyltransferase: EBN15_11465.
  Xanthine <=> Urate. Xanthine + NAD+ + H2O <=> Urate + NADH + H+ (R02103, EC 1.17.1.4). Catalysed by xanthine dehydrogenase YagR molybdenum-binding subunit: EBN15_04715, EBN15_12455; xanthine dehydrogenase YagS FAD-binding subunit: EBN15_04720, EBN15_12460; xanthine dehydrogenase YagT iron-sulfur-binding subunit: EBN15_04725, EBN15_12465.
  Ammonia <=> L-Glutamine. ATP + L-Glutamate + Ammonia <=> ADP + Orthophosphate + L-Glutamine (R00253, EC 6.3.1.2). Catalysed by glutamine synthetase: glnA (EBN15_19240).
  Acrylic acid <=> Propenoyl-CoA. Acetyl-CoA + Acrylic acid <=> Acetate + Propenoyl-CoA (R05509, EC 2.8.3.12). Catalysed by glutaconate CoA-transferase, subunit A: EBN15_01820; glutaconate CoA-transferase, subunit B: EBN15_01825.
  Acrylic acid <=> Acrylamide. Acrylic acid + Ammonia <=> Acrylamide + H2O (R05551, EC 3.5.1.4). Catalysed by amidase: EBN15_03930.
  3'-Phosphoadenylyl sulfate <=> Adenylyl sulfate. 3'-Phosphoadenylyl sulfate + H2O <=> Adenylyl sulfate + Orthophosphate (R00508, EC 3.1.3.7). Catalysed by 3'(2'), 5'-bisphosphate nucleotidase: cysQ (EBN15_13380).
  O-Succinyl-L-homoserine + Hydrogen sulfide <=> L-Homocysteine + Succinate (R01288, EC 2.5.1.48). Catalysed by cystathionine gamma-synthase: EBN15_13230.
  Thiosulfate <=> Sulfite. Thiosulfate + Cyanide ion <=> Sulfite + Thiocyanate (R01931, EC 2.8.1.1). Catalysed by thiosulfate/3-mercaptopyruvate sulfurtransferase: EBN15_06735.
  D-Glucose 1-phosphate <=> UDP-glucose. UTP + D-Glucose 1-phosphate <=> Diphosphate + UDP-glucose (R00289, EC 2.7.7.9). Catalysed by UTP--glucose-1-phosphate uridylyltransferase: galU (EBN15_10880).
  UDP-glucose <=> UDP-glucuronate. UDP-glucose + H2O + 2 NAD+ <=> UDP-glucuronate + 2 NADH + 2 H+ (R00286, EC 1.1.1.22). Catalysed by UDPglucose 6-dehydrogenase: EBN15_06550.
  Ethanol <=> Acetaldehyde. Ethanol + NADP+ <=> Acetaldehyde + NADPH + H+ (R00746, EC 1.1.1.2). Catalysed by alcohol dehydrogenase (NADP+): EBN15_00150.
  Ethanol <=> Acetaldehyde. Ethanol + NAD+ <=> Acetaldehyde + NADH + H+ (R00754, EC 1.1.1.1). Catalysed by S-(hydroxymethyl)glutathione dehydrogenase / alcohol dehydrogenase: EBN15_15740.
  D-Fructose 1-phosphate <=> Glycerone phosphate. D-Fructose 1-phosphate <=> Glycerone phosphate + D-Glyceraldehyde (R02568, EC 4.1.2.13). Catalysed by fructose-bisphosphate aldolase, class I: EBN15_14785.
  D-Glucose 1-phosphate <=> alpha-D-Glucose. D-Glucose 1-phosphate + H2O <=> alpha-D-Glucose + Orthophosphate (R00947, EC 3.1.3.10). Catalysed by glucose-1-phosphatase: EBN15_15275.
  alpha-D-Glucose <=> beta-D-Glucose (R01602, EC 5.1.3.3). Catalysed by aldose 1-epimerase: EBN15_05265.
  D-Glucono-1,5-lactone <=> D-Gluconic acid. D-Glucono-1,5-lactone + H2O <=> D-Gluconic acid (R01519, EC 3.1.1.17). Catalysed by gluconolactonase: EBN15_19725.
  beta-D-Glucose <=> beta-D-Glucose 6-phosphate. ATP + beta-D-Glucose <=> ADP + beta-D-Glucose 6-phosphate (R01600, EC 2.7.1.2). Catalysed by glucokinase: EBN15_11100, EBN15_13400.
  alpha-D-Glucose <=> alpha-D-Glucose 6-phosphate. ATP + alpha-D-Glucose <=> ADP + alpha-D-Glucose 6-phosphate (R01786, EC 2.7.1.2). Catalysed by glucokinase: EBN15_11100, EBN15_13400.
  D-Glucose 1-phosphate <=> alpha-D-Glucose 6-phosphate (R00959, EC 5.4.2.2). Catalysed by phosphomannomutase / phosphoglucomutase: EBN15_18370.
  Butanoyl-CoA <=> Crotonoyl-CoA. Butanoyl-CoA + NAD+ <=> Crotonoyl-CoA + NADH + H+ (R01171, EC 1.3.1.44). Catalysed by enoyl-[acyl-carrier protein] reductase / trans-2-enoyl-CoA reductase (NAD+): EBN15_01030.
  Benzoyl phosphate <=> Benzoate. Benzoyl phosphate + H2O <=> Benzoate + Orthophosphate (R01421, EC 3.6.1.7). Catalysed by acylphosphatase: EBN15_03615.
  D-Glucuronate <=> D-Fructuronate (R01482, EC 5.3.1.12). Catalysed by glucuronate isomerase: EBN15_19745.
  Pyridoxamine <=> Pyridoxal. Pyridoxamine + H2O + Oxygen <=> Pyridoxal + Ammonia + Hydrogen peroxide (R01710, EC 1.4.3.5). Catalysed by pyridoxamine 5'-phosphate oxidase: pdxH (EBN15_13065).
  Pyridoxine <=> Pyridoxal. Pyridoxine + Oxygen <=> Pyridoxal + Hydrogen peroxide (R01711, EC 1.4.3.5). Catalysed by pyridoxamine 5'-phosphate oxidase: pdxH.
  L-Homoserine <=> O-Phospho-L-homoserine. ATP + L-Homoserine <=> ADP + O-Phospho-L-homoserine (R01771, EC 2.7.1.39). Catalysed by homoserine kinase: EBN15_07770.
  O-Phospho-L-homoserine <=> L-Threonine. O-Phospho-L-homoserine + H2O <=> L-Threonine + Orthophosphate (R01466, EC 4.2.3.1). Catalysed by threonine synthase: EBN15_07780.
  L-Threonine <=> Glycine. L-Threonine <=> Glycine + Acetaldehyde (R00751, EC 4.1.2.48). Catalysed by threonine aldolase: EBN15_02220.
  L-Homoserine <=> L-Aspartate 4-semialdehyde. L-Homoserine + NAD+ <=> L-Aspartate 4-semialdehyde + NADH + H+ (R01773, EC 1.1.1.3). Catalysed by homoserine dehydrogenase: EBN15_13225; bifunctional aspartokinase / homoserine dehydrogenase 1: EBN15_07765.
  L-Homoserine <=> L-Aspartate 4-semialdehyde. L-Homoserine + NADP+ <=> L-Aspartate 4-semialdehyde + NADPH + H+ (R01775, EC 1.1.1.3). Catalysed by homoserine dehydrogenase: EBN15_13225; bifunctional aspartokinase / homoserine dehydrogenase 1: EBN15_07765.
  L-Homoserine <=> O-Succinyl-L-homoserine. Succinyl-CoA + L-Homoserine <=> CoA + O-Succinyl-L-homoserine (R01777, EC 2.3.1.46). Catalysed by homoserine O-acetyltransferase/O-succinyltransferase: EBN15_10650, EBN15_13235.
  Pectate <=> Digalacturonate. Pectate + H2O <=> Digalacturonate + Pectate (R02360, EC 3.2.1.15). Catalysed by polygalacturonase: EBN15_10500, EBN15_16145.
  Pectate <=> 4-(4-Deoxy-alpha-D-gluc-4-enuronosyl)-D-galacturonate. Pectate <=> 4-(4-Deoxy-alpha-D-gluc-4-enuronosyl)-D-galacturonate + Pectate (R02361, EC 4.2.2.2). Catalysed by pectate lyase: EBN15_02560.
  2,4-Diketo-3-deoxy-L-fuconate <=> (S)-Lactate. 2,4-Diketo-3-deoxy-L-fuconate + H2O <=> (S)-Lactate + Pyruvate (R10691, EC 3.7.1.26). Catalysed by 2,4-didehydro-3-deoxy-L-rhamnonate hydrolase: EBN15_00635.
  D-Mannonate <=> D-Fructuronate. D-Mannonate + NAD+ <=> D-Fructuronate + NADH + H+ (R02454, EC 1.1.1.57). Catalysed by fructuronate reductase: EBN15_19630.
  epsilon-Caprolactone <=> 6-Hydroxyhexanoic acid. epsilon-Caprolactone + H2O <=> 6-Hydroxyhexanoic acid (R03751, EC 3.1.1.17). Catalysed by gluconolactonase: EBN15_19725.
  N-Succinyl-LL-2,6-diaminoheptanedioate <=> LL-2,6-Diaminoheptanedioate. N-Succinyl-LL-2,6-diaminoheptanedioate + H2O <=> Succinate + LL-2,6-Diaminoheptanedioate (R02734, EC 3.5.1.18). Catalysed by succinyl-diaminopimelate desuccinylase: dapE (EBN15_06025).
  LL-2,6-Diaminoheptanedioate <=> meso-2,6-Diaminoheptanedioate (R02735, EC 5.1.1.7). Catalysed by diaminopimelate epimerase: EBN15_16235.
  meso-2,6-Diaminoheptanedioate <=> L-Lysine. meso-2,6-Diaminoheptanedioate <=> L-Lysine + CO2 (R00451, EC 4.1.1.20). Catalysed by bifunctional diaminopimelate decarboxylase / aspartate kinase: EBN15_12530.
  Vanillate <=> 3,4-Dihydroxybenzoate. Vanillate + Oxygen + NADH + H+ <=> 3,4-Dihydroxybenzoate + NAD+ + H2O + Formaldehyde (R05274, EC 1.14.13.82). Catalysed by vanillate monooxygenase: EBN15_01815.
  D-Fructose <=> D-Fructose 1-phosphate. Protein N(pi)-phospho-L-histidine + D-Fructose <=> Protein histidine + D-Fructose 1-phosphate (R03232, EC 2.7.1.202). Catalysed by fructose PTS system EIIBC or EIIC component: EBN15_09810.
  2-Carboxy-2,5-dihydro-5-oxofuran-2-acetate <=> 3-Carboxy-cis,cis-muconate (R03307, EC 5.5.1.2). Catalysed by 3-carboxy-cis,cis-muconate cycloisomerase: EBN15_01845.
  2-Carboxy-2,5-dihydro-5-oxofuran-2-acetate <=> 2-Oxo-2,3-dihydrofuran-5-acetate. 2-Carboxy-2,5-dihydro-5-oxofuran-2-acetate <=> 2-Oxo-2,3-dihydrofuran-5-acetate + CO2 (R03470, EC 4.1.1.44). Catalysed by 4-carboxymuconolactone decarboxylase: pcaC (EBN15_01855), pcaC (EBN15_14920).
  D-Allose 6-phosphate <=> D-Allulose 6-phosphate (R09030, EC 5.3.1.6). Catalysed by ribose 5-phosphate isomerase B: EBN15_19410.
  3-Hydroxy-3-(4-methylpent-3-en-1-yl)glutaryl-CoA <=> 7-Methyl-3-oxo-6-octenoyl-CoA. 3-Hydroxy-3-(4-methylpent-3-en-1-yl)glutaryl-CoA <=> 7-Methyl-3-oxo-6-octenoyl-CoA + Acetate (R08090, EC 4.1.3.4). Catalysed by hydroxymethylglutaryl-CoA lyase: EBN15_07915.
  7-Methyl-3-oxo-6-octenoyl-CoA <=> 5-Methylhex-4-enoyl-CoA + Acetyl-CoA. 7-Methyl-3-oxo-6-octenoyl-CoA + CoA <=> 5-Methylhex-4-enoyl-CoA + Acetyl-CoA (R08091, EC 2.3.1.16). Catalysed by acetyl-CoA acyltransferase: EBN15_11465.
  (2E)-5-Methylhexa-2,4-dienoyl-CoA <=> 3-Hydroxy-5-methylhex-4-enoyl-CoA. (2E)-5-Methylhexa-2,4-dienoyl-CoA + H2O <=> 3-Hydroxy-5-methylhex-4-enoyl-CoA (R08093, EC 4.2.1.17). Catalysed by 3-hydroxyacyl-CoA dehydrogenase / enoyl-CoA hydratase / 3-hydroxybutyryl-CoA epimerase: EBN15_05490.
  3-Hydroxy-5-methylhex-4-enoyl-CoA <=> 5-Methyl-3-oxo-4-hexenoyl-CoA. 3-Hydroxy-5-methylhex-4-enoyl-CoA + NAD+ <=> 5-Methyl-3-oxo-4-hexenoyl-CoA + NADH + H+ (R08094, EC 1.1.1.35). Catalysed by 3-hydroxyacyl-CoA dehydrogenase / enoyl-CoA hydratase / 3-hydroxybutyryl-CoA epimerase: EBN15_05490.
  5-Methyl-3-oxo-4-hexenoyl-CoA <=> 3-Methylcrotonyl-CoA. 5-Methyl-3-oxo-4-hexenoyl-CoA + CoA <=> 3-Methylcrotonyl-CoA + Acetyl-CoA (R08095, EC 2.3.1.16). Catalysed by acetyl-CoA acyltransferase: EBN15_11465.
  O-Phospho-L-serine <=> 3-Phosphonooxypyruvate. O-Phospho-L-serine + 2-Oxoglutarate <=> 3-Phosphonooxypyruvate + L-Glutamate (R04173, EC 2.6.1.52). Catalysed by phosphoserine aminotransferase: serC (EBN15_07000).
  2,3,4,5-Tetrahydrodipicolinate <=> (2S,4S)-4-Hydroxy-2,3,4,5-tetrahydrodipicolinate. 2,3,4,5-Tetrahydrodipicolinate + NAD+ + H2O <=> (2S,4S)-4-Hydroxy-2,3,4,5-tetrahydrodipicolinate + NADH + H+ (R04198, EC 1.17.1.8). Catalysed by 4-hydroxy-tetrahydrodipicolinate reductase: EBN15_07945.
  2,3,4,5-Tetrahydrodipicolinate <=> (2S,4S)-4-Hydroxy-2,3,4,5-tetrahydrodipicolinate. 2,3,4,5-Tetrahydrodipicolinate + NADP+ + H2O <=> (2S,4S)-4-Hydroxy-2,3,4,5-tetrahydrodipicolinate + NADPH + H+ (R04199, EC 1.17.1.8). Catalysed by 4-hydroxy-tetrahydrodipicolinate reductase: EBN15_07945.
  Protoanemonin <=> cis-Acetylacrylate. Protoanemonin + H2O <=> cis-Acetylacrylate (R05510, EC 3.1.1.45). Catalysed by carboxymethylenebutenolidase: EBN15_08470.
  2,3,4,5-Tetrahydrodipicolinate <=> N-Succinyl-2-L-amino-6-oxoheptanedioate. Succinyl-CoA + 2,3,4,5-Tetrahydrodipicolinate + H2O <=> CoA + N-Succinyl-2-L-amino-6-oxoheptanedioate (R04365, EC 2.3.1.117). Catalysed by 2,3,4,5-tetrahydropyridine-2,6-dicarboxylate N-succinyltransferase: dapD (EBN15_06015).
  N-Succinyl-LL-2,6-diaminoheptanedioate <=> N-Succinyl-2-L-amino-6-oxoheptanedioate. N-Succinyl-LL-2,6-diaminoheptanedioate + 2-Oxoglutarate <=> N-Succinyl-2-L-amino-6-oxoheptanedioate + L-Glutamate (R04475, EC 2.6.1.17). Catalysed by acetylornithine/N-succinyldiaminopimelate aminotransferase: EBN15_15280.
  cis-4-Carboxymethylenebut-2-en-4-olide <=> 2-Maleylacetate. cis-4-Carboxymethylenebut-2-en-4-olide + H2O <=> 2-Maleylacetate (R03893, EC 3.1.1.45). Catalysed by carboxymethylenebutenolidase: EBN15_08470.
  trans-3-Chloro-2-propene-1-ol <=> trans-3-Chloroallyl aldehyde. trans-3-Chloro-2-propene-1-ol + NAD+ <=> trans-3-Chloroallyl aldehyde + NADH + H+ (R05233, EC 1.1.1.1). Catalysed by S-(hydroxymethyl)glutathione dehydrogenase / alcohol dehydrogenase: EBN15_15740.
  cis-3-Chloro-2-propene-1-ol <=> cis-3-Chloroallyl aldehyde. cis-3-Chloro-2-propene-1-ol + NAD+ <=> cis-3-Chloroallyl aldehyde + NADH + H+ (R05234, EC 1.1.1.1). Catalysed by S-(hydroxymethyl)glutathione dehydrogenase / alcohol dehydrogenase: EBN15_15740.
  Benzoylacetyl-CoA <=> Benzoyl-CoA. Benzoylacetyl-CoA + CoA <=> Benzoyl-CoA + Acetyl-CoA (R05506, EC 2.3.1.16). Catalysed by acetyl-CoA acyltransferase: EBN15_11465.
  cis-2-Chloro-4-carboxymethylenebut-2-en-1,4-olide <=> 2-Chloromaleylacetate. cis-2-Chloro-4-carboxymethylenebut-2-en-1,4-olide + H2O <=> 2-Chloromaleylacetate (R05511, EC 3.1.1.45). Catalysed by carboxymethylenebutenolidase: EBN15_08470.
  trans-4-Carboxymethylenebut-2-en-4-olide <=> 2-Maleylacetate. trans-4-Carboxymethylenebut-2-en-4-olide + H2O <=> 2-Maleylacetate (R06838, EC 3.1.1.45). Catalysed by carboxymethylenebutenolidase: EBN15_08470.
  D-Mannonate <=> 2-Dehydro-3-deoxy-D-gluconate. D-Mannonate <=> 2-Dehydro-3-deoxy-D-gluconate + H2O (R05606, EC 4.2.1.8). Catalysed by mannonate dehydratase: EBN15_19610.
  Ferulate <=> Feruloyl-CoA. Ferulate + CoA + ATP <=> Feruloyl-CoA + Products of ATP breakdown (R05744, EC 6.2.1.34). Catalysed by trans-feruloyl-CoA synthase: EBN15_03380.
  2,5-Dichloro-carboxymethylenebut-2-en-4-olide <=> 2,5-Dichloro-4-oxohex-2-enedioate. 2,5-Dichloro-carboxymethylenebut-2-en-4-olide + H2O <=> 2,5-Dichloro-4-oxohex-2-enedioate (R06835, EC 3.1.1.45). Catalysed by carboxymethylenebutenolidase: EBN15_08470.
  1-Hydroxymethylnaphthalene <=> 1-Naphthaldehyde. 1-Hydroxymethylnaphthalene + NAD+ <=> 1-Naphthaldehyde + NADH + H+ (R06917, EC 1.1.1.1). Catalysed by S-(hydroxymethyl)glutathione dehydrogenase / alcohol dehydrogenase: EBN15_15740.
  (2-Naphthyl)methanol <=> 2-Naphthaldehyde. (2-Naphthyl)methanol + NAD+ <=> 2-Naphthaldehyde + NADH + H+ (R06927, EC 1.1.1.1). Catalysed by S-(hydroxymethyl)glutathione dehydrogenase / alcohol dehydrogenase: EBN15_15740.
  2-Phenylacetamide <=> Phenylacetic acid. 2-Phenylacetamide + H2O <=> Phenylacetic acid + Ammonia (R02540, EC 3.5.1.4). Catalysed by amidase: EBN15_03930.
  Benzamide <=> Benzoate. Benzamide + H2O <=> Benzoate + Ammonia (R05590, EC 3.5.1.4). Catalysed by amidase: EBN15_03930.
  5-Fluoromuconolactone <=> 2-Maleylacetate. 5-Fluoromuconolactone + H2O <=> 2-Maleylacetate + Hydrofluoric acid (R08120, EC 3.1.1.45). Catalysed by carboxymethylenebutenolidase: EBN15_08470.
  4-Fluoromuconolactone <=> 2-Maleylacetate. 4-Fluoromuconolactone + H2O <=> 2-Maleylacetate + Hydrofluoric acid (R08121, EC 3.1.1.45). Catalysed by carboxymethylenebutenolidase: EBN15_08470.
  L-Fucose <=> L-Fucono-1,5-lactone. L-Fucose + NAD+ <=> L-Fucono-1,5-lactone + NADH + H+ (R08926, EC 1.1.1.122). Catalysed by D-threo-aldose 1-dehydrogenase: EBN15_00650.
  L-Fucono-1,5-lactone <=> L-Fuconate. L-Fucono-1,5-lactone + H2O <=> L-Fuconate (R10689, EC 3.1.1.120). Catalysed by L-fucono-1,5-lactonase: EBN15_00645.
  L-Fuconate <=> 2-Dehydro-3-deoxy-L-fuconate. L-Fuconate <=> 2-Dehydro-3-deoxy-L-fuconate + H2O (R03688, EC 4.2.1.68). Catalysed by L-fuconate dehydratase: EBN15_00630.
  2-Dehydro-3-deoxy-L-fuconate <=> 2,4-Diketo-3-deoxy-L-fuconate. 2-Dehydro-3-deoxy-L-fuconate + NAD+ <=> 2,4-Diketo-3-deoxy-L-fuconate + NADH + H+ (R10690, EC 1.1.1.434). Catalysed by 2-dehydro-3-deoxy-L-fuconate 4-dehydrogenase: EBN15_00640.
  2,3,5-Trichlorodienelactone <=> 2,3,5-Trichloromaleylacetate. 2,3,5-Trichlorodienelactone + H2O <=> 2,3,5-Trichloromaleylacetate (R09136, EC 3.1.1.45). Catalysed by carboxymethylenebutenolidase: EBN15_08470.
  3-Chloro-2-methyldienelactone <=> 3-Chloro-2-methylmaleylacetate. 3-Chloro-2-methyldienelactone + H2O <=> 3-Chloro-2-methylmaleylacetate (R09220, EC 3.1.1.45). Catalysed by carboxymethylenebutenolidase: EBN15_08470.
  2-Chloro-5-methyl-cis-dienelactone <=> 2-Chloro-5-methylmaleylacetate. 2-Chloro-5-methyl-cis-dienelactone + H2O <=> 2-Chloro-5-methylmaleylacetate (R09222, EC 3.1.1.45). Catalysed by carboxymethylenebutenolidase: EBN15_08470.
  Methanesulfonic acid <=> Sulfite. Methanesulfonic acid + Reduced FMN + Oxygen <=> FMN + Sulfite + H2O + Formaldehyde (R10206, EC 1.14.14.34, 1.14.14.5). Catalysed by FMN reductase: msuE (EBN15_01620), msuE (EBN15_03300); alkanesulfonate monooxygenase: ssuD (EBN15_03295).
  3,24-Dioxocholest-4-en-26-oyl-CoA <=> 3-Oxochol-4-en-24-oyl-CoA. 3,24-Dioxocholest-4-en-26-oyl-CoA + CoA <=> 3-Oxochol-4-en-24-oyl-CoA + Propanoyl-CoA (R13467, EC 2.3.1.16). Catalysed by acetyl-CoA acyltransferase: EBN15_11465.
  3,22-Dioxochol-4-en-24-oyl-CoA <=> 3-Oxopregnene-20-carboxyl-CoA. 3,22-Dioxochol-4-en-24-oyl-CoA + CoA <=> 3-Oxopregnene-20-carboxyl-CoA + Acetyl-CoA (R13471, EC 2.3.1.16). Catalysed by acetyl-CoA acyltransferase: EBN15_11465.
  3-[(3aS,4S,5R,7aS)-5-Hydroxy-7a-methyl-1-oxooctahydro-1H-inden-4-yl]-3-oxopropanoyl-CoA <=> (3aS,4S,5R,7aS)-5-Hydroxy-7a-methyl-1-oxooctahydro-1H-indene-4-carboxyl-CoA + Acetyl-CoA. 3-[(3aS,4S,5R,7aS)-5-Hydroxy-7a-methyl-1-oxooctahydro-1H-inden-4-yl]-3-oxopropanoyl-CoA + CoA <=> (3aS,4S,5R,7aS)-5-Hydroxy-7a-methyl-1-oxooctahydro-1H-indene-4-carboxyl-CoA + Acetyl-CoA (R13479, EC 2.3.1.16). Catalysed by acetyl-CoA acyltransferase: EBN15_11465.
  9-Carboxy-6-methyl-3,7-dioxononanoyl-CoA <=> 7-Carboxy-4-methyl-5-oxoheptanoyl-CoA. 9-Carboxy-6-methyl-3,7-dioxononanoyl-CoA + CoA <=> 7-Carboxy-4-methyl-5-oxoheptanoyl-CoA + Acetyl-CoA (R13483, EC 2.3.1.16). Catalysed by acetyl-CoA acyltransferase: EBN15_11465.

## Other genes on the map
  sfnG (EBN15_03305): dimethyl sulfone monooxygenase SfnG [K17228; EC 1.14.14.35]
  EBN15_03385: p-hydroxycinnamoyl CoA hydratase/lyase [K18383; EC 4.1.2.61]
  EBN15_00625: L-rhamnose mutarotase [K29028; EC 5.1.3.29]

## Modules complete in this genome
  Pentose phosphate pathway, oxidative phase, glucose-6P => ribulose-5P (M00006)
  Pentose phosphate pathway, non-oxidative phase, fructose-6P => ribose-5P (M00007)
  Entner-Doudoroff pathway, glucose-6P => glyceraldehyde-3P + pyruvate (M00008)
  Assimilatory sulfate reduction, sulfate => H2S (M00176)
  CAM (Crassulacean acid metabolism), dark (M00168)
  Methylcitrate cycle (M00982)

## Related pathways
  Glycolysis / Gluconeogenesis; Citrate cycle (TCA cycle); Pentose phosphate pathway; Fructose and mannose metabolism; Ascorbate and aldarate metabolism; Purine metabolism; Glycine, serine and threonine metabolism; Lysine biosynthesis; Lysine degradation; Tyrosine metabolism; Phenylalanine metabolism; Chlorocyclohexane and chlorobenzene degradation; Benzoate degradation; Fluorobenzoate degradation; Inositol phosphate metabolism; Pyruvate metabolism; Xylene degradation; Toluene degradation; Chloroalkane and chloroalkene degradation; Naphthalene degradation; Aminobenzoate degradation; Glyoxylate and dicarboxylate metabolism; Nitrotoluene degradation; Styrene degradation; Methane metabolism; Carbon fixation by Calvin cycle; Other carbon fixation pathways; Vitamin B6 metabolism; Nicotinate and nicotinamide metabolism; Pinene, camphor and geraniol degradation; Nitrogen metabolism; Sulfur metabolism; Caprolactam degradation
